One subsystem of KBase model GCF_000008385.1, a genome-scale metabolic model of Wolbachia endosymbiont strain TRS of Brugia malayi: 4 reactions and 1 gene.
The model file names no subsystems; reactions are grouped by the subsystem or pathway that their identifiers have in BiGG, VMH, KEGG or MetaCyc, so a group may be only a fragment of its pathway.

reaction | equation | compartment | EC | gene rule | PMID
ATP:pyruvate,phosphate phosphotransferase | ATP + Phosphate + Pyruvate ⇌ PPi + AMP + Phosphoenolpyruvate + 2 H+ | cytosol | 2.7.9.1 | WBM_RS01250 | -
phosphate:oxaloacetate carboxy-lyase (adding phosphate;phosphoenolpyruvate-forming) | H2O + CO2 + Phosphoenolpyruvate → Phosphate + Oxaloacetate + H+ | cytosol | 4.1.1.31 | - | -
Acetyl-CoA:formate C-acetyltransferase | CoA + Pyruvate → Acetyl-CoA + Formate | cytosol | 2.3.1.54 | - | -
(S)-Malate:(acceptor) oxidoreductase | FAD + H+ + L-Malate → Oxaloacetate + FADH2 | cytosol | 1.1.5.4 | - | -

Subsystem: Pyruvate metabolism